One subsystem of Path2Models BMID000000142473, a genome-scale metabolic model of Amycolatopsis mediterranei S699: 17 reactions and 19 genes.
The model assigns no subsystems; reactions are grouped by the KEGG pathway of their KEGG reaction, so a group may be only a fragment of its pathway. Arrows are two-way because the pipeline did not curate directions.

1. D-fructose-1,6-bisphosphate D-glyceraldehyde-3-phosphate-lyase (glycerone-phosphate-forming), EC 4.1.2.13
   D-fructofuranose 1,6-bisphosphate(4-) ⇌ D-glyceraldehyde 3-phosphate + glycerone phosphate  (intracellular)
   Genes: AMES_3877 or AMES_8973

2. D-glyceraldehyde-3-phosphate:NAD+ oxidoreductase (phosphorylating), EC 1.2.1.12, 1.2.1.13, 1.2.1.59
   H(+) + NADH(2-) + 3-phosphonato-D-glyceroyl phosphate(4-) ⇌ D-glyceraldehyde 3-phosphate + NAD(+) + phosphate  (intracellular)
   Genes: AMES_2770

3. D-glyceraldehyde-3-phosphate aldose-ketose-isomerase, EC 5.3.1.1
   glycerone phosphate ⇌ D-glyceraldehyde 3-phosphate  (intracellular)
   Genes: AMES_2772

4. Sedoheptulose-7-phosphate:D-glyceraldehyde-3-phosphate glycolaldehyde transferase, EC 2.2.1.1
   sedoheptulose 7-phosphate(2-) + D-glyceraldehyde 3-phosphate ⇌ D-xylulose 5-phosphate(2-) + D-ribose 5-phosphate  (intracellular)
   Genes: AMES_0649 or AMES_0650 or AMES_2237 or AMES_2238 or AMES_2781

5. D-ribose-5-phosphate aldose-ketose-isomerase, EC 5.3.1.20, 5.3.1.6
   D-ribulose 5-phosphate(2-) ⇌ D-ribose 5-phosphate  (intracellular)
   Genes: AMES_6709

6. D-Ribulose-5-phosphate 3-epimerase, EC 5.1.3.1
   D-xylulose 5-phosphate(2-) ⇌ D-ribulose 5-phosphate(2-)  (intracellular)
   Genes: AMES_2743

7. D-Fructose 6-phosphate:D-glyceraldehyde-3-phosphate glycolaldehyde transferase, EC 2.2.1.1
   D-xylulose 5-phosphate(2-) + D-erythrose 4-phosphate(2-) ⇌ D-glyceraldehyde 3-phosphate + beta-D-fructofuranose 6-phosphate(2-)  (intracellular)
   Genes: AMES_0649 or AMES_0650 or AMES_2237 or AMES_2238 or AMES_2781

8. D-glyceraldehyde-3-phosphate:NADP+ oxidoreductase (phosphorylating), EC 1.2.1.13, 1.2.1.59
   H(+) + 3-phosphonato-D-glyceroyl phosphate(4-) + NADPH ⇌ NADP(+) + D-glyceraldehyde 3-phosphate + phosphate  (intracellular)
   Genes: AMES_2770

9. (S)-malate:NADP+ oxidoreductase, EC 1.1.1.299, 1.1.1.82
   H(+) + oxaloacetate + NADPH ⇌ NADP(+) + (S)-malate  (intracellular)
   Genes: AMES_4584

10. (S)-malate:NAD+ oxidoreductase, EC 1.1.1.299, 1.1.1.37, 1.1.1.38
   H(+) + NADH(2-) + oxaloacetate ⇌ NAD(+) + (S)-malate  (intracellular)
   Genes: AMES_4584

11. (S)-malate:NAD+ oxidoreductase (decarboxylating), EC 1.1.1.38, 1.1.1.39, 1.1.1.40, 4.1.1.3
   NAD(+) + (S)-malate ⇌ NADH(2-) + CO(2) + pyruvate  (intracellular)
   Genes: AMES_7843 or AMES_8393

12. ATP:oxaloacetate carboxy-lyase (transphosphorylating;phosphoenolpyruvate-forming), EC 4.1.1.49
   CO(2) + ADP + phosphoenolpyruvate ⇌ ATP + oxaloacetate  (intracellular)
   Genes: AMES_9115

13. phosphate:oxaloacetate carboxy-lyase (adding phosphate;phosphoenolpyruvate-forming), EC 4.1.1.31
   H(+) + oxaloacetate + phosphate ⇌ CO(2) + H2O + phosphoenolpyruvate  (intracellular)
   Genes: AMES_9115

14. L-Alanine:2-oxoglutarate aminotransferase, EC 2.6.1.2
   pyruvate + L-glutamate ⇌ 2-oxoglutarate + L-alanine zwitterion  (intracellular)
   Genes: AMES_7821

15. D-Fructose-1,6-bisphosphate 1-phosphohydrolase, EC 3.1.3.11
   H2O + D-fructofuranose 1,6-bisphosphate(4-) ⇌ beta-D-fructofuranose 6-phosphate(2-) + phosphate  (intracellular)
   Genes: AMES_7938 or AMES_2433

16. Sedoheptulose 1,7-bisphosphate D-glyceraldehyde-3-phosphate-lyase, EC 4.1.2.-, 4.1.2.13
   D-erythrose 4-phosphate(2-) + glycerone phosphate ⇌ sedoheptulose 1,7-bisphosphate(4-)  (intracellular)
   Genes: AMES_3877 or AMES_8973

17. ATP:3-phospho-D-glycerate 1-phosphotransferase, EC 2.7.2.3
   3-phosphonato-D-glyceroyl phosphate(4-) + ADP ⇌ 3-phospho-D-glycerate + ATP  (intracellular)
   Genes: AMES_2771

Subsystem: Carbon fixation in photosynthetic organisms